290338.8 (emmamglass/ProbioticsAndWomensHealth): Starch and sucrose metabolism
Organism: Citrobacter koseri ATCC BAA-895
20 reactions and 39 genes.
The model file names no subsystems; reactions are grouped by the subsystem or pathway that their identifiers have in BiGG, VMH, KEGG or MetaCyc, so a group may be only a fragment of its pathway.
Identifiers like noa:BKM31_32915 are KEGG genes, often of other species, which seem to stand in for this genome's matching genes.

1. D-Glucoside glucohydrolase (rxn06403_c), EC 3.2.1.21
   D-Glucoside + H2O ⇌ D-Glucose + ROH  (cytosol)
   Genes: noa:BKM31_32915 or now:GBF35_11770 or cko:CKO_00662 or mfol:DXT68_14260

2. Alpha,Alpha-Trehalase (Vacuolar) (rxn30442_c), EC 3.2.1.28
   TRHL + H2O ⇌ 2 D-Glucose  (cytosol)
   Genes: cko:CKO_04958 or cko:CKO_01209

3. Cellobiose Glucohydrolase (rxn33580_c), EC 3.2.1.21
   CELB + H2O ⇌ 2 beta-D-Glucose  (cytosol)
   Genes: noa:BKM31_32915 or now:GBF35_11770 or cko:CKO_00662 or mfol:DXT68_14260

4. Protein-N(pai)-phosphohistidine:sugar N(pai)-phosphotransferase (rxn15449_c), EC 2.7.1.69
   Maltose + Protein N-pros-phosphohistidine ⇌ maltose-6-phosphate + Protein histidine  (cytosol)
   Genes: cko:CKO_04538 or cko:CKO_01628 or cko:CKO_00029 or sty:STY2670

5. Maltose-6'-phosphate 6-phosphoglucohydrolase (rxn15075_c), EC 3.2.1.122
   H2O + maltose-6-phosphate ⇌ ALPHA-D-GLUCOSE + 6-O-phosphonato-alpha-D-glucopyranose  (cytosol)
   Genes: cko:CKO_00028

6. Alpha,Alpha-Trehalose-6-Phosphate Phosphoglucohydrolase (rxn15073_c), EC 3.2.1.122
   Trehalose 6-phosphate + H2O ⇌ ALPHA-D-GLUCOSE + 6-O-phosphonato-alpha-D-glucopyranose  (cytosol)
   Genes: cko:CKO_00028 or cko:CKO_03572

7. R06088 (rxn28256_c), EC 3.2.1.20, 3.2.1.26, 3.2.1.48
   H2O + Sucrose ⇌ FRUCTOSE + ALPHA-D-GLUCOSE  (cytosol)
   Genes: kpj:N559_3834 or cko:CKO_03134 or cko:CKO_02764 or cko:CKO_02297 or laci:CW733_16145 or cko:CKO_02944 or sna:Snas_3307 or cfar:CI104_24500

8. maltose glucohydrolase (rxn32595_c), EC 3.2.1.20
   H2O + Maltose ⇌ 2 ALPHA-D-GLUCOSE  (cytosol)
   Genes: cko:CKO_02764 or cko:CKO_02297 or laci:CW733_16145 or sna:Snas_3307

9. Hexokinase (rxn38344_c), EC 2.7.1.1, 2.7.1.4
   ATP + FRUCTOSE ⇌ ADP + H+ + 6-O-phosphonato-beta-D-fructofuranose  (cytosol)
   Genes: cko:CKO_02777 or ece:Z0493 or cko:CKO_02947

10. Udpglucose:D-Glucose-6-Phosphate 1-Alpha-D-Glucosyltransferase, Nucleus (rxn35505_c), EC 2.4.1.15
   UDP-glucose + 6-O-phosphonato-alpha-D-glucopyranose ⇌ UDP + Trehalose 6-phosphate  (cytosol)
   Genes: cko:CKO_01054

11. R06228 (rxn38812_c), EC 3.1.3.12
   H2O + Trehalose 6-phosphate ⇌ Phosphate + TRHL  (cytosol)
   Genes: cko:CKO_01053

12. rxn11965 (rxn11965_c), EC 2.7.1.69
   TRHL + Protein N-pros-phosphohistidine ⇌ Trehalose 6-phosphate + Protein histidine  (cytosol)
   Genes: sty:STY2670 or cko:CKO_03571

13. R06212 (rxn15604_c), EC 2.7.1.69
   Sucrose + Protein N-pros-phosphohistidine ⇌ 6-Phosphosucrose + Protein histidine  (cytosol)
   Genes: cko:CKO_02945

14. Beta-Fructofuranosidase (rxn30018_c), EC 3.2.1.26
   6-Phosphosucrose + H2O ⇌ D-glucose-6-phosphate + D-Fructose  (cytosol)
   Genes: kpj:N559_3834 or cko:CKO_02944

15. Sucrose:Phosphate Alpha-D-Glucosyltransferase (rxn00577_c), EC 2.4.1.7
   Sucrose + Phosphate ⇌ Glucose-1-phosphate + D-Fructose  (cytosol)
   Genes: caa:Caka_0769

16. 1,4-alpha-D-Glucan:orthophosphate alpha-D-glucosyltransferase (rxn31426_c), EC 2.4.1.1
   Amylose + Glucose-1-phosphate ⇌ Starch + Phosphate  (cytosol)
   Genes: pfu:PF1108 or cko:CKO_04838 or cko:CKO_04850 or cko:CKO_04837 or cko:CKO_04847

17. Adenosine Diphosphate Glucose Pyrophosphorylase (rxn19776_c), EC 2.7.7.27
   ATP + Glucose-1-phosphate → ADPglucose + PPi  (cytosol)
   Genes: cko:CKO_04849

18. Sucrose-Phosphatase (rxn31919_c), EC 3.1.3.24
   H2O + 6-Phosphosucrose → Phosphate + Sucrose  (cytosol)
   Genes: nwr:E3U44_09995

19. beta-D-Glucose 1-phosphate 1,6-phosphomutase (rxn01967_c), EC 5.4.2.6
   beta-D-Glucose 1-phosphate ⇌ beta-D-Glucose 6-phosphate  (cytosol)
   Genes: plw:D5F53_27155 or sphz:E3D81_08055 or marf:CJ739_3862

20. UDP glucuronic epimerase (rxn38824_c), EC 5.1.3.6
   UDPglucuronate ⇌ UDPgalacturonate  (cytosol)
   Genes: deo:CAY53_10930